Pathway: Degradation of aromatic compounds - Pyxicephalus adspersus (African bullfrog)
KEGG pathway pads01220
Organism: Pyxicephalus adspersus (African bullfrog) (Eukaryotes > Animals > Amphibians > Anura)
Derived from the reference map by orthology, which does not show that the pathway is active here.
Only part of this genome's gene assignments is listed here.
Class: Pathway map

Reactions:
* epsilon-Caprolactone => 6-Hydroxyhexanoic acid. epsilon-Caprolactone + H2O <=> 6-Hydroxyhexanoic acid (R03751, EC 3.1.1.17). Catalysed by gluconolactonase: RGN (140331561).
* 6-Hydroxyhexanoic acid => Adipate semialdehyde. 6-Hydroxyhexanoic acid + NADP+ <=> Adipate semialdehyde + NADPH + H+ (R05231, EC 1.1.1.2). Catalysed by alcohol dehydrogenase (NADP+): AKR1A1 (140336309).
* 1-Hydroxymethylnaphthalene => 1-Naphthaldehyde. 1-Hydroxymethylnaphthalene + NAD+ <=> 1-Naphthaldehyde + NADH + H+ (R06917, EC 1.1.1.1). Catalysed by S-(hydroxymethyl)glutathione dehydrogenase / alcohol dehydrogenase: 140326735.
* (2-Naphthyl)methanol => 2-Naphthaldehyde. (2-Naphthyl)methanol + NAD+ <=> 2-Naphthaldehyde + NADH + H+ (R06927, EC 1.1.1.1). Catalysed by S-(hydroxymethyl)glutathione dehydrogenase / alcohol dehydrogenase: 140326735.
